Cardiolipin Biosynthesis CL(8:0/13:0/i-13:0/i-14:0) (SMP0307071)

Organism: Mus musculus
Category: Metabolite Pathway / Metabolic

Summary:
Cardiolipin (CL) is an important component of the inner mitochondrial membrane where it constitutes about 20% of the total lipid composition. It is essential for the optimal function of numerous enzymes that are involved in mitochondrial energy metabolism (Wikipedia). Cardiolipin biosynthesis occurs mainly in the mitochondria, but there also exists an alternative synthesis route for CDP-diacylglycerol that takes place in the endoplasmic reticulum. This second route may supplement this pathway. All membrane-localized enzymes are coloured dark green in the image. First, dihydroxyacetone phosphate (or glycerone phosphate) from glycolysis is used by the cytosolic enzyme glycerol-3-phosphate dehydrogenase [NAD(+)] to synthesize sn-glycerol 3-phosphate. Second, the mitochondrial outer membrane enzyme glycerol-3-phosphate acyltransferase esterifies an acyl-group to the sn-1 position of sn-glycerol 3-phosphate to form 1-acyl-sn-glycerol 3-phosphate (lysophosphatidic acid or LPA). Third, the enzyme 1-acyl-sn-glycerol-3-phosphate acyltransferase converts LPA into phosphatidic acid (PA or 1,2-diacyl-sn-glycerol 3-phosphate) by esterifying an acyl-group to the sn-2 position of the glycerol backbone. PA is then transferred to the inner mitochondrial membrane to continue cardiolipin synthesis. Fourth, magnesium-dependent phosphatidate cytidylyltransferase catalyzes the conversion of PA into CDP-diacylglycerol. Fifth, CDP-diacylglycerol--glycerol-3-phosphate 3-phosphatidyltransferase synthesizes phosphatidylglycerophosphate (PGP). Sixth, phosphatidylglycerophosphatase and protein-tyrosine phosphatase dephosphorylates PGP to form phosphatidylglycerol (PG). Last, cardiolipin synthase catalyzes the synthesis of cardiolipin by transferring a phosphatidyl group from a second CDP-diacylglycerol to PG. It requires a divalent metal cation cofactor.

References:
PMID 3027100, PMID 3755721, PMID 3015943, PMID 1721057, PMID 16682971, PMID 16141072